Vitamin B12 metabolism in Staphylococcus aureus subsp aureus 21333
Subsystem of AGORA2 Staphylococcus aureus subsp aureus 21333, a genome-scale metabolic model of Staphylococcus aureus subsp aureus 21333, version 2.01. It holds 11 reactions and 3 genes.

- ATP + Cobinamide + proton ⇌ Adenosyl cobinamide + triphosphate(5-) in the cytosol. Cobinamide adenyltransferase (EC 2.5.1.17), no gene assigned.
- Adenosyl cobinamide + ATP → Adenosyl cobinamide phosphate + ADP + proton in the cytosol. Adenosyl cobinamide kinase (EC 2.7.1.156), no gene assigned.
- Adenosyl cobinamide phosphate + GTP + proton → Adenosine-GDP-cobinamide + Diphosphate in the cytosol. Adenosyl cobinamide phosphate guanyltransferase (EC 2.7.1.156), no gene assigned.
- Adenosine-GDP-cobinamide + N1-(alpha-D-ribosyl)-5,6-dimethylbenzimidazole → Adenosylcobalamin + GMP + proton in the cytosol. Adenosylcobalamin 5-phosphate synthase (EC 3.1.3.73), no gene assigned.
- ATP + Cob(I)alamin + proton ⇌ Adenosylcobalamin + triphosphate(5-) in the cytosol. cob(I)alamin adenosyltransferase (EC 2.5.1.17), no gene assigned.
- 2 S-Adenosyl-L-methionine + Coproporphyrinogen III → 2 Carbon dioxide + 2 5-Deoxyadenosine + 2 L-methionine + Protoporphyrinogen IX in the cytosol. Oxygen Independent coproporphyrinogen-III oxidase (EC 1.3.99.22), no gene assigned.
- N1-(5-Phospho-alpha-D-ribosyl)-5,6-dimethylbenzimidazole + Water → hydrogenphosphate + N1-(alpha-D-ribosyl)-5,6-dimethylbenzimidazole in the cytosol. alpha-ribazole 5-phosphate phosphatase (EC 3.1.3.-), no gene assigned.
- S-Adenosyl-L-methionine + Uroporphyrinogen III ⇌ S-Adenosyl-L-homocysteine + proton + Precorrin 1 in the cytosol. S adenosyl L methionine uroporphyrinogen III C methyltransferase, encoded by SA21333_RS09195.
- S-Adenosyl-L-methionine + Precorrin 1 ⇌ S-Adenosyl-L-homocysteine + dihydrosirohydrochlorin in the cytosol. S adenosyl L methionine precorrin 1 C methyltransferase, encoded by SA21333_RS09195.
- dihydrosirohydrochlorin + Nicotinamide adenine dinucleotide → proton + Nicotinamide adenine dinucleotide - reduced + sirohydrochlorin in the cytosol. sirohydrochlorin dehydrogenase (NAD) (EC 1.3.1.76, 2.1.1.107), encoded by 904767.3.1022_2.peg or 904767.3.1740_1.peg.
- Fe2+ + sirohydrochlorin → 3 proton + Siroheme in the cytosol. sirohydrochlorin ferrochelatase (EC 2.1.1.107, 1.3.1.76, 4.99.1.4), no gene assigned.